# Nucleotide metabolism - Desertifilum tharense
KEGG pathway dtb01232
Organism: Desertifilum tharense (Prokaryotes > Bacteria > Cyanobacteriota > Desertifilum)
Derived from the reference map by orthology, which does not show that the pathway is active here.
Only part of this genome's gene assignments is listed here.
Class: Pathway map

Reactions
- dTMP => dTDP. ATP + dTMP <=> ADP + dTDP (R02094, EC 2.7.4.9). Catalysed by dTMP kinase: tmk (BH720_024840).
- Adenosine => Inosine. Adenosine + H2O <=> Inosine + Ammonia (R01560, EC 3.5.4.4). Catalysed by purine-nucleoside/S-methyl-5'-thioadenosine phosphorylase / adenosine deaminase: pgeF (BH720_030410).
- Inosine <=> Hypoxanthine. Inosine + Orthophosphate <=> Hypoxanthine + alpha-D-Ribose 1-phosphate (R01863, EC 2.4.2.1). Catalysed by purine-nucleoside/S-methyl-5'-thioadenosine phosphorylase / adenosine deaminase: pgeF.
- N6-(1,2-Dicarboxyethyl)-AMP => AMP. N6-(1,2-Dicarboxyethyl)-AMP <=> Fumarate + AMP (R01083, EC 4.3.2.2). Catalysed by adenylosuccinate lyase: purB (BH720_019440).
- GMP <=> GDP. ATP + GMP <=> ADP + GDP (R00332, EC 2.7.4.8). Catalysed by guanylate kinase: gmk (BH720_023895).
- UMP <=> UDP. ATP + UMP <=> ADP + UDP (R00158, EC 2.7.4.22). Catalysed by uridylate kinase: pyrH (BH720_012715).
- Guanosine <=> Guanine. Guanosine + Orthophosphate <=> Guanine + alpha-D-Ribose 1-phosphate (R02147, EC 2.4.2.1). Catalysed by purine-nucleoside/S-methyl-5'-thioadenosine phosphorylase / adenosine deaminase: pgeF.
- dGMP <=> dGDP. ATP + dGMP <=> ADP + dGDP (R02090, EC 2.7.4.8). Catalysed by guanylate kinase: gmk.
- dUMP => dUDP. ATP + dUMP <=> ADP + dUDP (R02098, EC 2.7.4.9). Catalysed by dTMP kinase: tmk.
- Adenosine <=> Adenine. Adenosine + Orthophosphate <=> Adenine + alpha-D-Ribose 1-phosphate (R01561, EC 2.4.2.1). Catalysed by purine-nucleoside/S-methyl-5'-thioadenosine phosphorylase / adenosine deaminase: pgeF.
- XTP => Xanthosine 5'-phosphate. XTP + H2O <=> Xanthosine 5'-phosphate + Diphosphate (R02720, EC 3.6.1.66). Catalysed by XTP/dITP diphosphohydrolase: rdgB (BH720_001340).
- dITP => 2'-Deoxyinosine 5'-phosphate. dITP + H2O <=> 2'-Deoxyinosine 5'-phosphate + Diphosphate (R03531, EC 3.6.1.66). Catalysed by XTP/dITP diphosphohydrolase: rdgB.

Modules complete in this genome
- Adenine ribonucleotide biosynthesis, IMP => ADP,ATP (M00049)
